PWY-8443 in Nostoc punctiforme
Subsystem of Nostoc-punctiforme (paromita98/RECONSTRUCTION-OF-GENOME-SCALE-METABOLIC-MODEL), a genome-scale metabolic model of Nostoc punctiforme. It holds 3 reactions and 2 genes.

1. L-serine ammonia-lyase, EC 4.3.1.19, 4.2.1.16
   L-Serine => Pyruvate + NH3  (cytosol)
   KEGG R00220, R00223; MetaNetX MNXR104339

2. alanine racemase, EC 5.1.1.10, 5.1.1.1
   L-Alanine <=> D-Alanine  (cytosol)
   Genes: NC_010628_1_6948520_6949632
   KEGG R00401; MetaNetX MNXR95693

3. L-threonine ammonia-lyase (2-oxobutanoate-forming), EC 4.3.1.19, 4.2.1.16
   L-Threonine => NH3 + 2-Oxobutyrate  (cytosol)
   Genes: NC_010628_1_935272_933761
   KEGG R00996; MetaNetX MNXR104714